A KEGG organism pathway
Organism: Actinomyces sp. oral taxon 414 (Prokaryotes > Bacteria > Actinomycetota > Actinomyces)
Genes are placed on KEGG's reference pathway by orthology. The organism may not use every step.

[Reactions]
L-Asparagine => L-Aspartate. L-Asparagine + H2O <=> L-Aspartate + Ammonia (R00485, EC 3.5.1.1). Catalysed by L-asparaginase: AM609_15265.
Dhurrin => (S)-4-Hydroxymandelonitrile. Dhurrin + H2O <=> (S)-4-Hydroxymandelonitrile + beta-D-Glucose (R10035, EC 3.2.1.21). Catalysed by beta-glucosidase: AM609_12760.
Glycine <=> L-Serine. 5,10-Methylenetetrahydrofolate + Glycine + H2O <=> Tetrahydrofolate + L-Serine (R00945, EC 2.1.2.1). Catalysed by glycine hydroxymethyltransferase: AM609_02780.
Prunasin => Mandelonitrile. Prunasin + H2O <=> Mandelonitrile + D-Glucose (R02558, EC 3.2.1.21). Catalysed by beta-glucosidase: AM609_12760.
Amygdalin => Prunasin. Prunasin + D-Glucose <=> Amygdalin + H2O (R02985, EC 3.2.1.21). Catalysed by beta-glucosidase: AM609_12760.
Lotaustralin => (2R)-2-Hydroxy-2-methylbutanenitrile. Lotaustralin + H2O <=> (2R)-2-Hydroxy-2-methylbutanenitrile + beta-D-Glucose (R10039, EC 3.2.1.21). Catalysed by beta-glucosidase: AM609_12760.
Linamarin => Acetone cyanohydrin. Linamarin + H2O <=> Acetone cyanohydrin + beta-D-Glucose (R10040, EC 3.2.1.21). Catalysed by beta-glucosidase: AM609_12760.

This pathway is Cyanoamino acid metabolism - Actinomyces sp. oral taxon 414.
KEGG pathway acq00460
Class: Metabolism > Metabolism of other amino acids
